Glutathione metabolism in [Roseburia] sp. CAG:380 (metagenomic species pangenome msp_0207)
Subsystem of Gut microbiome atlas model msp_0207, a genome-scale metabolic model of [Roseburia] sp. CAG:380 (metagenomic species pangenome msp_0207). It holds 5 reactions.
The model file names no subsystems; reactions are grouped by the subsystem or pathway that their identifiers have in BiGG, VMH, KEGG or MetaCyc, so a group may be only a fragment of its pathway.

1. Isocitrate:NADP+ oxidoreductase (decarboxylating), EC 1.1.1.42
   NADP + Isocitrate -> NADPH + CO2 + 2-Oxoglutarate  (cytosol)

2. glutathione hydralase (periplasmic), EC 2.3.2.2, 3.4.11.4
   H2O + GSH <-> L-Glutamate + Cys-Gly  (cytosol)

3. L-Glutamate:L-cysteine gamma-ligase (ADP-forming), EC 6.3.2.2
   ATP + L-Glutamate + L-Cysteine -> ADP + Phosphate + H+ + gamma-Glutamylcysteine  (cytosol)

4. membrane alanyl aminopeptidase, EC 3.4.11.2, 3.4.11.1, 3.4.11.23, 3.4.13.3
   H2O + Cys-Gly <-> Glycine + L-Cysteine  (cytosol)

5. S-adenosylmethioninamine:cadaverine 3-aminopropyltransferase, EC 2.5.1.16
   S-Adenosylmethioninamine + Cadaverine -> H+ + 5-Methylthioadenosine + Aminopropylcadaverine  (cytosol)